445971.6 (emmamglass/ProbioticsAndWomensHealth): Glycerophospholipid metabolism
Organism: Anaerofustis stercorihominis DSM 17244
19 reactions and 22 genes.
The model file names no subsystems; reactions are grouped by the subsystem or pathway that their identifiers have in BiGG, VMH, KEGG or MetaCyc, so a group may be only a fragment of its pathway.
Gene identifiers with a prefix, such as lbl:LBL_1850, appear to be sequence matches in KEGG and can belong to other species.

1. Phsophatidyl-L-serine carboxy-lyase, EC 4.1.1.65
   ps_BS + H+ <=> Phosphatidylethanolamine + CO2  (cytosol)
   Genes: lbl:LBL_1850

2. Phosphatidylethanolamine phosphatidohydrolase, EC 3.1.4.4
   H2O + Phosphatidylethanolamine <=> H+ + Aminoethanol + 1,2-diacyl-sn-glycerol 3-phosphate  (cytosol)
   Genes: bph:Bphy_5412 or brad:BF49_6978

3. Phosphatidylcholine phosphatidohydrolase, EC 3.1.4.4
   Lecithin + H2O <=> H+ + Choline + 1,2-diacyl-sn-glycerol 3-phosphate  (cytosol)
   Genes: bph:Bphy_5412 or brad:BF49_6978

4. CTP:phosphatidate cytidyltransferase, EC 2.7.7.41
   CTP + 1,2-diacyl-sn-glycerol 3-phosphate <=> CDP-diacylglycerol + PPi  (cytosol)
   Genes: ctet:BN906_01361

5. CDPdiacylglycerol:sn-glycerol-3-phosphate 3-phosphatidyltransferase, EC 2.7.8.5
   Glycerol-3-phosphate + CDP-diacylglycerol <=> CMP + H+ + Phosphatidylglycerophosphate  (cytosol)
   Genes: cdf:CD630_13270

6. Phosphatidylglycerophosphate phosphohydrolase, EC 3.1.3.27
   Phosphatidylglycerophosphate + H2O <=> Phosphatidylglycerol + Phosphate  (cytosol)
   Genes: spj:MGAS2096_Spy1585

7. cardiolipin synthase, EC 2.7.8.-
   2 Phosphatidylglycerol <=> Cardiolipin + Glycerol  (cytosol)
   Genes: cpy:Cphy_1331 or anr:Ana3638_18280 or csep:CP523_07045

8. Sn-Glycerol-1-Phosphate:Nad 2-Oxidoreductase, EC 1.1.1.261
   DL-Glyceryl 1-phosphate + NAD <=> NADH + H+ + Glycerone-phosphate  (cytosol)
   Genes: arf:AR1Y2_2531

9. Sn-Glycerol-1-Phosphate:Nadp 2-Oxidoreductase, EC 1.1.1.261
   NADP + DL-Glyceryl 1-phosphate <=> NADPH + H+ + Glycerone-phosphate  (cytosol)
   Genes: arf:AR1Y2_2531

10. 1.1.1.8-RXN, EC 1.1.1.94
   NAD + Glycerol-3-phosphate <=> NADH + H+ + Glycerone-phosphate  (cytosol)
   Genes: gfe:Gferi_25590 or ccb:Clocel_3207 or emt:CPZ25_000510

11. Glycerol-3-Phosphate Dehydrogenase (Nad(P)+)-(Nadp), EC 1.1.1.94
   NADP + Glycerol-3-phosphate <=> NADPH + H+ + Glycerone-phosphate  (cytosol)
   Genes: gfe:Gferi_25590 or ccb:Clocel_3207 or emt:CPZ25_000510

12. RXN-6841, EC 1.1.5.3, 1.1.99.5
   FAD + Glycerol-3-phosphate <=> Glycerone-phosphate + FADH2  (cytosol)
   Genes: tex:Teth514_1021

13. L-2-Lysophosphatidylethanolamine aldehydohydrolase, EC 3.1.1.5
   L-1-Lysophosphatidylethanolamine + H2O <=> Carboxylic acid + H+ + Glycerophosphoethanolamine  (cytosol)
   Genes: gai:IMCC3135_25225

14. 1-Acyl-sn-glycero-3-phosphoethanolamine aldehydohydrolase, EC 3.1.1.5
   L-2-Lysophosphatidylethanolamine + H2O <=> Carboxylic acid + H+ + Glycerophosphoethanolamine  (cytosol)
   Genes: gai:IMCC3135_25225

15. 2-Lysophosphatidylcholine Acylhydrolase, EC 3.1.1.5
   2-Lysolecithin + H2O <=> Carboxylic acid + H+ + Glycerophosphocholine  (cytosol)
   Genes: gai:IMCC3135_25225

16. Sn-Glycero-3-Phosphocholine Glycerophosphohydrolase, EC 3.1.4.2, 3.1.4.46
   Glycerophosphocholine + H2O => Choline + H+ + Glycerol-3-phosphate  (cytosol)
   Genes: acac:EYQ97_03840 or bcf:bcf_13095 or cpf:CPF_2131 or bprl:CL2_23660 or psab:PSAB_21885 or cdf:CD630_16660

17. 2-Acyl-sn-glycero-3-phosphocholine acylhydrolase, EC 3.1.1.5
   3-Lysolecithin + H2O <=> H+ + Glycerophosphocholine + Fatty acid  (cytosol)
   Genes: gai:IMCC3135_25225

18. Glycerophosphodiester phosphodiesterase (Glycerophosphoethanolamine), EC 3.1.4.2, 3.1.4.46
   Glycerophosphoethanolamine + H2O => Aminoethanol + H+ + Glycerol-3-phosphate  (cytosol)
   Genes: acac:EYQ97_03840 or bcf:bcf_13095 or cpf:CPF_2131 or bprl:CL2_23660 or psab:PSAB_21885 or cdf:CD630_16660

19. Cholinephosphate Cytidylyltransferase, EC 2.7.7.15
   Phosphocholine + CTP <=> CDPcholine + PPi  (cytosol)
   Genes: rum:CK1_13000

Genes: lbl:LBL_1850, acac:EYQ97_03840, bcf:bcf_13095, cpf:CPF_2131, bprl:CL2_23660, psab:PSAB_21885, cdf:CD630_16660, bph:Bphy_5412, brad:BF49_6978, spj:MGAS2096_Spy1585, arf:AR1Y2_2531, cpy:Cphy_1331, anr:Ana3638_18280, csep:CP523_07045, gfe:Gferi_25590, ccb:Clocel_3207, emt:CPZ25_000510, ctet:BN906_01361, gai:IMCC3135_25225, rum:CK1_13000, cdf:CD630_13270, tex:Teth514_1021